Exchange and demand reactions in Ruminococcaceae bacterium D16
Subsystem of 552398.0 (lanl/friendlyNets), a genome-scale metabolic model of Ruminococcaceae bacterium D16. It holds 78 reactions.

Boundary reactions, extracellular space, both ways: H+; Fumarate; Galactose; Succinate; Pb; PPi; Salicin; L-Proline; Na+; Cd2+; Cbl; GLUM; D-Fructose; Glycerol-3-phosphate; L-Glutamate; Cu2+; L-Leucine; D-Mannitol; chromate; L-Arginine; Ornithine; Maltose; K+; Nicotinamide ribonucleotide; Phosphate; Citrate; Sucrose; L-Isoleucine; Dulcose; Spermidine; Xylose; L-Aspartate; N-Acetyl-D-glucosamine; L-Alanine; Ursin; Putrescine; XAN; Allantoin; Riboflavin; L-Arabinose; Sorbitol; Vitamin B12r; D-Alanine; Cytosine; Glycine; D-Mannose; Thiamin; Fe2+; Thyminose; Co2+; Hg2+; Aminoethanol; D-Glucose; TRHL; D-Ribose; Mg; Sulfate; BIOT; Vitamin B12; L-Valine; Uracil; L-Lysine; Ciliatine; Calomide; H2O; fe3; CO2.
Boundary reactions, cytosol, leaves the system: S-Adenosyl-4-methylthio-2-oxobutanoate; Biomass; glycogen(n-1).
Boundary reactions, extracellular space, enters the system: Mn2+; Folate; GSH; Zn2+; Ca2+; Heme; Cl-; 1,2-Diacyl-sn-glycerol dioctadecanoyl.